L-ornithine biosynthesis II in an organism or community that the file does not name
Subsystem of UTI89 (PaulineGHG/aucomana), a genome-scale metabolic model of an organism or community that the file does not name. It holds 4 reactions and 5 genes.

1. NADP-specific glutamate dehydrogenase
   NAD(P)+ + H2O + L-glutamate ⇌ NAD(P)H + 2-oxoglutarate + ammonium + H+  (cytosol)
   Genes: (UTI89_C0015) or (UTI89_C1957)

2. Ornithine--oxo-glutarate aminotransferase
   L-ornithine + 2-oxoglutarate ⇌ L-glutamate + L-glutamate-5-semialdehyde  (cytosol)
   Genes: UTI89_C3511

3. glutamate 5-kinase
   L-glutamate + ATP → γ-L-glutamyl 5-phosphate + ADP  (cytosol)
   Genes: UTI89_C0283

4. gamma-glutamyl phosphate reductase
   γ-L-glutamyl 5-phosphate + NADPH + H+ → NADP+ + L-glutamate-5-semialdehyde + phosphate  (cytosol)
   Genes: UTI89_C0284